One subsystem of Path2Models BMID000000140293, a genome-scale metabolic model of Cellvibrio japonicus (strain Ueda107): 63 reactions and 61 genes.
The model assigns no subsystems; reactions are grouped by the KEGG pathway of their KEGG reaction, so a group may be only a fragment of its pathway. Arrows are two-way because the pipeline did not curate directions.

1. ATP:UMP phosphotransferase, EC 2.7.4.14, 2.7.4.22, 2.7.4.25, 2.7.4.4
   UDP + ADP <-> ATP + UMP(2-)  (intracellular)
   Genes: CJA_1114 or CJA_2118 or MetaCyc_GHIT_1113_MONOMER or MetaCyc_GHIT_2110_MONOMER

2. Uridine 5'-monophosphate phosphohydrolase, EC 3.1.3.1, 3.1.3.2, 3.1.3.25, 3.1.3.31, 3.1.3.5, 3.1.4.16
   H2O + UMP(2-) <-> uridine + phosphate  (intracellular)
   Genes: CJA_1946

3. ATP:uridine 5'-phosphotransferase, EC 2.7.1.48
   H(+) + ADP + UMP(2-) <-> uridine + ATP  (intracellular)

4. GTP:uridine 5'-phosphotransferase, EC 2.7.1.48
   H(+) + uridine + GTP <-> H(+) + GDP(2-) + UMP(2-)  (intracellular)

5. GTP:cytidine 5'-phosphotransferase, EC 2.7.1.-, 2.7.1.48
   H(+) + cytidine + GTP <-> H(+) + GDP(2-) + CMP  (intracellular)

6. orotidine-5'-phosphate carboxy-lyase (UMP-forming), EC 4.1.1.23
   H(+) + orotidine 5'-phosphate(3-) <-> CO(2) + UMP(2-)  (intracellular)
   Genes: CJA_2119 or CJA_3170 or MetaCyc_GHIT_2111_MONOMER or MetaCyc_GHIT_3159_MONOMER

7. UDP-glucose glucophosphohydrolase, EC 3.6.1.45, 3.6.1.8, 3.6.1.9
   H2O + UDP-D-glucose(2-) <-> 2 H(+) + UMP(2-) + alpha-D-glucose 1-phosphate(2-)  (intracellular)
   Genes: CJA_2574

8. Uridine triphosphate pyrophosphohydrolase, EC 3.1.3.31, 3.1.4.1, 3.6.1.19, 3.6.1.23, 3.6.1.8, 3.6.1.9
   H(+) + diphosphate(3-) + UMP(2-) <-> UTP (3-) + H2O  (intracellular)
   Genes: CJA_2574 or CJA_0122

9. UTP:RNA uridylyltransferase, EC 2.7.7.48, 2.7.7.52, 2.7.7.6
   diphosphate(3-) + A 3'-phosphopolynucleotide <-> UTP (3-) + A 3'-phosphopolynucleotide  (intracellular)
   Genes: CJA_0692 or CJA_0693 or CJA_0724 or CJA_3570

10. polyribonucleotide:phosphate uridylyltransferase, EC 2.7.7.8
   UDP + A 3'-phosphopolynucleotide <-> A 3'-phosphopolynucleotide + phosphate  (intracellular)
   Genes: CJA_0440

11. CTP:RNA cytidylyltransferase (DNA-directed), EC 2.7.7.48, 2.7.7.6
   A 3'-phosphopolynucleotide + CTP(3-) <-> diphosphate(3-) + A 3'-phosphopolynucleotide  (intracellular)
   Genes: CJA_0692 or CJA_0693 or CJA_0724 or CJA_3570

12. polyribonucleotide:phosphate cytidylyltransferase, EC 2.7.7.8
   CDP + A 3'-phosphopolynucleotide <-> A 3'-phosphopolynucleotide + phosphate  (intracellular)
   Genes: CJA_0440

13. Orotidine-5'-phosphate:diphosphate phospho-alpha-D-ribosyl-transferase, EC 2.4.2.10
   orotate + 5-phosphoribosyl diphosphate <-> diphosphate(3-) + orotidine 5'-phosphate(3-)  (intracellular)
   Genes: CJA_3528 or MetaCyc_GHIT_3517_MONOMER

14. Deoxycytidine triphosphate:DNA deoxynucleotidyltransferase (DNA-directed), EC 2.7.7.7
   diphosphate(3-) + DNA <-> dCTP(3-) + DNA  (intracellular)
   Genes: CJA_0002 or CJA_0452 or CJA_1127 or CJA_1447 or CJA_1989 or CJA_2048 or CJA_2441 or CJA_3478

15. ATP:dCDP phosphotransferase, EC 2.7.4.6
   H(+) + ATP + dCDP <-> dCTP(3-) + ADP  (intracellular)
   Genes: CJA_1477 or MetaCyc_GHIT_1471_MONOMER

16. dCTP aminohydrolase, EC 3.5.4.13, 3.5.4.14
   H(+) + H2O + dCTP(3-) <-> NH4(+) + dUTP(3-)  (intracellular)
   Genes: CJA_1625 or MetaCyc_GHIT_1619_MONOMER

17. ATP:dUDP phosphotransferase, EC 2.7.4.6
   H(+) + ATP + dUDP <-> dUTP(3-) + ADP  (intracellular)
   Genes: CJA_1477 or MetaCyc_GHIT_1471_MONOMER

18. dUTP nucleotidohydrolase, EC 3.6.1.19, 3.6.1.23
   H2O + dUTP(3-) <-> H(+) + diphosphate(3-) + dUMP  (intracellular)
   Genes: CJA_0122 or MetaCyc_GHIT_1977_MONOMER

19. ATP:dUMP phosphotransferase, EC 2.7.4.14, 2.7.4.22, 2.7.4.25, 2.7.4.4, 2.7.4.9, 2.7.4.-
   dUDP + ADP <-> dUMP + ATP  (intracellular)
   Genes: CJA_1993

20. 5,10-Methylenetetrahydrofolate:dUMP C-methyltransferase, EC 2.1.1.45
   (6R)-5,10-methylenetetrahydrofolate + dUMP <-> dTMP + dihydrofolate(2-)  (intracellular)
   Genes: CJA_0468 or MetaCyc_GHIT_468_MONOMER

21. ATP:dTMP phosphotransferase, EC 2.7.4.12, 2.7.4.9
   dTDP + ADP <-> dTMP + ATP  (intracellular)
   Genes: CJA_1993 or MetaCyc_GHIT_1985_MONOMER

22. Thymidylate 5'-phosphohydrolase, EC 3.1.3.35, 3.1.3.5
   H2O + dTMP <-> thymidine + phosphate  (intracellular)
   Genes: CJA_1946

23. ATP:thymidine 5'-phosphotransferase, EC 2.7.1.21
   H(+) + dTMP + ADP <-> ATP + thymidine  (intracellular)

24. thymidine:phosphate deoxy-alpha-D-ribosyltransferase, EC 2.4.2.2, 2.4.2.4
   thymidine + phosphate <-> thymine + 2-deoxy-alpha-D-ribose 1-phosphate(2-)  (intracellular)

25. 5-Methylcytosine aminohydrolase, EC 3.5.4.1
   H(+) + H2O + 5-methylcytosine <-> NH4(+) + thymine  (intracellular)
   Genes: CJA_0327

26. CTP aminohydrolase, EC 3.5.4.13
   H(+) + H2O + CTP(3-) <-> UTP (3-) + NH4(+)  (intracellular)
   Genes: CJA_1625

27. UTP:ammonia ligase (ADP-forming), EC 6.3.4.2
   2 H(+) + CTP(3-) + ADP + phosphate <-> UTP (3-) + NH4(+) + ATP  (intracellular)
   Genes: CJA_2227

28. Cytosine aminohydrolase, EC 3.5.4.1
   H(+) + H2O + cytosine <-> NH4(+) + uracil  (intracellular)
   Genes: CJA_0327 or MetaCyc_GHIT_327_MONOMER

29. Cytidine aminohydrolase, EC 3.5.4.5
   H(+) + H2O + cytidine <-> NH4(+) + uridine  (intracellular)

30. R09983, EC 3.5.1.-
   H(+) + H2O + (Z)-3-aminoacrylate <-> NH4(+) + 3-oxopropanoate  (intracellular)

31. 3-hydroxypropionate:NADP+ oxidoreductase, EC 1.1.1.-, 1.1.1.298
   H(+) + 3-oxopropanoate + NADPH <-> NADP(+) + 3-hydroxypropanoate  (intracellular)

32. NADPH:oxidized-thioredoxin oxidoreductase, EC 1.6.4.5, 1.8.1.9
   H(+) + thioredoxin disulfide + NADPH <-> thioredoxin + NADP(+)  (intracellular)
   Genes: CJA_2561 or MetaCyc_GHIT_2552_MONOMER

33. 2'-Deoxyuridine 5'-diphosphate:oxidized-thioredoxin 2'-oxidoreductase, EC 1.17.4.1
   thioredoxin + UDP <-> thioredoxin disulfide + H2O + dUDP  (intracellular)
   Genes: CJA_1568 or CJA_1569 or MetaCyc_GHIT_1562_MONOMER or MetaCyc_GHIT_1563_MONOMER

34. 2'-Deoxycytidine diphosphate:oxidized-thioredoxin 2'-oxidoreductase, EC 1.17.4.1
   thioredoxin + CDP <-> thioredoxin disulfide + H2O + dCDP  (intracellular)
   Genes: CJA_1568 or CJA_1569

35. ATP:dCMP phosphotransferase, EC 2.7.4.14, 2.7.4.25, 2.7.4.-
   dCDP + ADP <-> dCMP(2-) + ATP  (intracellular)
   Genes: CJA_2118 or MetaCyc_GHIT_2110_MONOMER

36. 2'-Deoxycytidine 5'-monophosphate phosphohydrolase, EC 3.1.3.-, 3.1.3.5
   H2O + dCMP(2-) <-> 2'-deoxycytidine + phosphate  (intracellular)
   Genes: CJA_1946

37. dCDP nucleotidohydrolase, EC 3.6.1.12, 3.6.1.15, 3.6.1.19, 3.6.1.6, 3.6.1.9
   H2O + dCDP <-> H(+) + dCMP(2-) + phosphate  (intracellular)
   Genes: CJA_2118

38. Uridine:phosphate alpha-D-ribosyltransferase, EC 2.4.2.2, 2.4.2.3
   uridine + phosphate <-> uracil + alpha-D-ribose 1-phosphate(2-)  (intracellular)

39. UMP:diphosphate phospho-alpha-D-ribosyltransferase, EC 2.4.2.9
   uracil + 5-phosphoribosyl diphosphate <-> diphosphate(3-) + UMP(2-)  (intracellular)

40. deoxythymidine triphosphate:DNA deoxynucleotidyltransferase (DNA-directed), EC 2.7.7.7
   diphosphate(3-) + DNA <-> dTTP(3-) + DNA  (intracellular)
   Genes: CJA_0002 or CJA_0452 or CJA_1127 or CJA_1447 or CJA_1989 or CJA_2048 or CJA_2441 or CJA_3478

41. ATP:dTDP phosphotransferase, EC 2.7.4.6
   H(+) + dTDP + ATP <-> dTTP(3-) + ADP  (intracellular)
   Genes: CJA_1477 or MetaCyc_GHIT_1471_MONOMER

42. CTP diphosphohydrolase (diphosphate-forming), EC 3.6.1.-, 3.6.1.19, 3.6.1.8
   H2O + CTP(3-) <-> H(+) + diphosphate(3-) + CMP  (intracellular)
   Genes: CJA_2574

43. UDP phosphohydrolase, EC 3.1.3.31, 3.6.1.15, 3.6.1.22, 3.6.1.42, 3.6.1.5, 3.6.1.6, 3.6.1.9, 3.6.4.9
   UDP + H2O <-> H(+) + UMP(2-) + phosphate  (intracellular)

44. uracil hydro-lyase (adding D-ribose 5-phosphate;pseudouridine-5'-phosphate-forming), EC 3.2.-.-, 4.2.1.70
   H2O + pseudouridine 5'-phosphate(2-) <-> uracil + D-ribose 5-phosphate  (intracellular)
   Genes: MetaCyc_GHIT_1606_MONOMER or MetaCyc_GHIT_2563_MONOMER or MetaCyc_GHIT_1081_MONOMER or MetaCyc_GHIT_1957_MONOMER or MetaCyc_GHIT_1958_MONOMER or MetaCyc_GHIT_1983_MONOMER

45. uracil,FMNH2:oxygen oxidoreductase (uracil hydroxylating, ring-opening), EC 1.14.99.46
   H(+) + (Z)-3-ureidoacrylate peracid + flavin mononucleotide <-> uracil + FMNH2 + dioxygen  (intracellular)

46. ATP:UDP phosphotransferase, EC 2.7.4.6
   H(+) + UDP + ATP <-> UTP (3-) + ADP  (intracellular)
   Genes: CJA_1477

47. UTP:L-glutamine amido-ligase (ADP-forming), EC 6.3.4.2
   2 H(+) + CTP(3-) + ADP + L-glutamate + phosphate <-> UTP (3-) + H2O + ATP + L-glutamine zwitterion  (intracellular)
   Genes: CJA_2227 or MetaCyc_GHIT_2219_MONOMER

48. hydrogen-carbonate:L-glutamine amido-ligase (ADP-forming, carbamate-phosphorylating), EC 6.3.5.5
   H2O + 2 ATP + L-glutamine zwitterion + bicarbonate <-> 2 H(+) + carbamoyl phosphate(2-) + 2 ADP + L-glutamate + phosphate  (intracellular)
   Genes: CJA_2686 or CJA_2687 or MetaCyc_GHIT_2677_MONOMER or MetaCyc_GHIT_2678_MONOMER

49. carbamoyl-phosphate:L-aspartate carbamoyltransferase, EC 2.1.3.2
   H(+) + N-carbamoyl-L-aspartate(2-) + phosphate <-> carbamoyl phosphate(2-) + L-aspartate(1-)  (intracellular)
   Genes: CJA_2419 or MetaCyc_GHIT_2411_MONOMER

50. UTP phosphohydrolase, EC 3.1.3.31, 3.1.3.8, 3.6.1.15, 3.6.1.28, 3.6.1.3, 3.6.1.39, 3.6.1.5, 3.6.1.6, 3.6.1.9, 3.6.3.44, 3.6.4.1, 3.6.4.12, 3.6.4.13, 3.6.4.2, 3.6.4.8, 3.6.4.9
   H(+) + H(+) + UDP + phosphate <-> UTP (3-) + H2O  (intracellular)

51. (S)-dihydroorotate:fumarate oxidoreductase, EC 1.3.98.1
   orotate + succinate(2-) <-> (S)-dihydroorotate + fumarate(2-)  (intracellular)
   Genes: CJA_2158 or MetaCyc_GHIT_2150_MONOMER

52. (S)-dihydroorotate amidohydrolase, EC 3.5.2.3
   H2O + (S)-dihydroorotate <-> H(+) + N-carbamoyl-L-aspartate(2-)  (intracellular)
   Genes: CJA_2589 or MetaCyc_GHIT_2580_MONOMER

53. (S)-dihydroorotate:quinone oxidoreductase, EC 1.3.5.2
   orotate + a quinol <-> a quinone + (S)-dihydroorotate  (intracellular)
   Genes: CJA_2158

54. (S)-dihydroorotate:NAD+ oxidoreductase, EC 1.3.1.14, 1.3.3.2, 1.3.99.11
   H(+) + NADH(2-) + orotate <-> (S)-dihydroorotate + NAD(+)  (intracellular)
   Genes: CJA_2158

55. R09981
   H2O + (Z)-3-ureidoacrylate + NAD(+) <-> NADH(2-) + (Z)-3-ureidoacrylate peracid  (intracellular)

56. (Z)-3-ureidoacrylate-peracid amidohydrolase, EC 3.5.1.-, 3.5.1.110
   H2O + (Z)-3-ureidoacrylate peracid <-> H(+) + (Z)-3-aminoperacrylic acid + carbamate  (intracellular)

57. Cytidine-5'-monophosphate phosphohydrolase, EC 3.1.3.1, 3.1.3.2, 3.1.3.5
   H2O + CMP <-> cytidine + phosphate  (intracellular)
   Genes: CJA_1946

58. ATP:cytidine 5'-phosphotransferase, EC 2.7.1.-, 2.7.1.48, 2.7.1.76
   H(+) + CMP + ADP <-> ATP + cytidine  (intracellular)

59. ATP:pseudouridine 5'-phosphotransferase, EC 2.7.1.83
   H(+) + pseudouridine 5'-phosphate(2-) + ADP <-> ATP + pseudouridine  (intracellular)

60. ATP:CDP phosphotransferase, EC 2.7.4.3, 2.7.4.6
   H(+) + CDP + ATP <-> CTP(3-) + ADP  (intracellular)
   Genes: CJA_1477 or MetaCyc_GHIT_1471_MONOMER

61. CTP phosphohydrolase, EC 3.1.3.2, 3.1.3.8, 3.1.4.16, 3.1.4.37, 3.6.1.15, 3.6.1.28, 3.6.1.3, 3.6.1.5, 3.6.1.6, 3.6.1.9, 3.6.3.44, 3.6.4.1, 3.6.4.12, 3.6.4.13, 3.6.4.2, 3.6.4.8, 3.6.4.9
   H2O + CTP(3-) <-> H(+) + CDP + phosphate  (intracellular)

62. ATP:CMP phosphotransferase, EC 2.7.4.14, 2.7.4.25, 2.7.4.3
   CDP + ADP <-> ATP + CMP  (intracellular)
   Genes: CJA_2118 or MetaCyc_GHIT_2110_MONOMER

63. CDP phosphohydrolase, EC 3.1.3.2, 3.1.3.31, 3.1.4.16, 3.1.4.37, 3.6.1.15, 3.6.1.5, 3.6.1.6, 3.6.1.9, 3.6.4.9
   H2O + CDP <-> H(+) + CMP + phosphate  (intracellular)

Genes: CJA_1568, CJA_1569, MetaCyc_GHIT_1562_MONOMER, MetaCyc_GHIT_1563_MONOMER, CJA_1114, CJA_2118, MetaCyc_GHIT_1113_MONOMER, MetaCyc_GHIT_2110_MONOMER, CJA_2686, CJA_2687, MetaCyc_GHIT_2677_MONOMER, MetaCyc_GHIT_2678_MONOMER, CJA_2419, MetaCyc_GHIT_2411_MONOMER, CJA_2589, MetaCyc_GHIT_2580_MONOMER, CJA_2158, MetaCyc_GHIT_2150_MONOMER, CJA_3528, MetaCyc_GHIT_3517_MONOMER, CJA_0440, CJA_0692, CJA_0693, CJA_0724, CJA_3570, CJA_1477, CJA_1625, CJA_2227, MetaCyc_GHIT_2219_MONOMER, CJA_1946, MetaCyc_GHIT_1471_MONOMER, CJA_0327, MetaCyc_GHIT_327_MONOMER, CJA_2561, MetaCyc_GHIT_2552_MONOMER, MetaCyc_GHIT_1619_MONOMER, CJA_0002, CJA_0452, CJA_1127, CJA_1447, CJA_1989, CJA_2048, CJA_2441, CJA_3478, CJA_1993, CJA_0468, MetaCyc_GHIT_468_MONOMER, MetaCyc_GHIT_1985_MONOMER, CJA_2119, CJA_3170, MetaCyc_GHIT_2111_MONOMER, MetaCyc_GHIT_3159_MONOMER, CJA_2574, CJA_0122, MetaCyc_GHIT_1977_MONOMER, MetaCyc_GHIT_1606_MONOMER, MetaCyc_GHIT_2563_MONOMER, MetaCyc_GHIT_1081_MONOMER, MetaCyc_GHIT_1957_MONOMER, MetaCyc_GHIT_1958_MONOMER, MetaCyc_GHIT_1983_MONOMER

Subsystem: Pyrimidine metabolism